AGORA2 Bacillus cereus BAG4X2 1: Aminobenzoate degradation
Organism: Bacillus cereus BAG4X2 1
6 reactions and 16 genes.

1. 4 hydroxybenzoate carboxy lyase phenol forming
   4-hydroxybenzoate + proton <-> Carbon dioxide + Phenol  (cytosol)
   Genes: IEA_RS06300 or WP_001254986.1
   MetaNetX MNXR7063

2. Aryl dialkyl phosphate hydrolase
   Aryl dialkyl phosphate + Water <-> Dialkyl phosphate + proton + Phenol  (cytosol)
   Genes: WP_000687390.1 or IEA_RS20680

3. 4-Nitrophenyl phosphate phosphohydrolase, EC 3.1.3.1, 3.1.3.2, 3.1.3.41
   4-nitrophenyl phosphate(2-) + Water -> proton + hydrogenphosphate + 4-Hydroxynitrobenzene, p-Nitrophenol  (cytosol)
   Genes: WP_000455364.1 or WP_000085634.1 or WP_000435005.1 or WP_000434869.1 or IEA_RS06260 or WP_000714919.1 or IEA_RS12910 or WP_000418929.1 or WP_000981473.1
   MetaNetX MNXR6332

4. Acylamide aminohydrolase, EC 3.5.1.4
   Benzamide + Water -> benzoate + Ammonium  (cytosol)
   Genes: IEA_RS07870
   MetaNetX MNXR93869

5. Digallate acylhydrolase
   Digallate + Water <-> 2 Gallate + proton  (cytosol)
   Genes: WP_000594846.1

6. mandelamide hydrolase
   Water + (R)-Mandelamide <-> Ammonium + (R)-Mandelate  (cytosol)
   Genes: WP_000858202.1

Genes: IEA_RS06300, WP_001254986.1, WP_000455364.1, WP_000085634.1, WP_000435005.1, WP_000434869.1, IEA_RS06260, WP_000714919.1, IEA_RS12910, WP_000418929.1, WP_000981473.1, WP_000687390.1, IEA_RS20680, IEA_RS07870, WP_000594846.1, WP_000858202.1